EMBL GEMs Comamonas testosteroni TK102: Glycerophospholipid metabolism (part 1 of 2)
Organism: Comamonas testosteroni TK102
170 reactions and 20 genes.
The model file names no subsystems; reactions are grouped by the subsystem or pathway that their identifiers have in BiGG, VMH, KEGG or MetaCyc, so a group may be only a fragment of its pathway.

reaction | equation | compartment | EC | gene rule | PMID
ACPPAT120: Acyl-(acyl carrier protein):phosphate acyltransferase (C12:0) | Dodecanoyl-ACP (n-C12:0ACP) + H+ + Phosphate → Acyl carrier protein + Dodecanoly-phosphate (n-C12:0) | cytosol | - | WP_043371057.1 or (acpP [WP_003058049_1] and WP_043371057.1) | -
APG3PAT120: Acyl-phosphate:glycerol-3-phosphate acyltransferase (C12:0) | Dodecanoly-phosphate (n-C12:0) + Glycerol 3-phosphate → 1-dodecanoyl-sn-glycerol 3-phosphate + H+ + Phosphate | cytosol | - | WP_043372130.1 | -
AGPAT120: 1-tetradecanoyl-sn-glycerol 3-phosphate O-acyltransferase (n-C12:0) | 1-dodecanoyl-sn-glycerol 3-phosphate + Dodecanoyl-ACP (n-C12:0ACP) → Acyl carrier protein + 1,2-didodecanoyl-sn-glycerol 3-phosphate | cytosol | 2.3.1.51 | WP_003050992.1 or WP_003051542.1 | -
DASYN120: CDP-diacylglycerol synthetase (n-C12:0) | CTP + H+ + 1,2-didodecanoyl-sn-glycerol 3-phosphate → CDP-1,2-didodecanoylglycerol + Diphosphate | cytosol | 2.7.7.41 | WP_003053417.1 | -
PGSA120: Phosphatidylglycerol synthase (n-C12:0) | CDP-1,2-didodecanoylglycerol + Glycerol 3-phosphate → CMP + H+ + Phosphatidylglycerophosphate (didodecanoyl, n-C12:0) | cytosol | 2.7.8.5 | WP_019043474.1 | -
PGPP120: Phosphatidylglycerol phosphate phosphatase (n-C14:0) | H2O + Phosphatidylglycerophosphate (didodecanoyl, n-C12:0) → Phosphatidylglycerol (didodecanoyl, n-C12:0) + Phosphate | cytosol | 3.1.3.27 | WP_080731610.1 | -
PSSA120: Phosphatidylserine syntase (n-C12:0) | CDP-1,2-didodecanoylglycerol + L-Serine → CMP + H+ + Phosphatidylserine (didodecanoyl, n-C12:0) | cytosol | 2.7.8.8 | pssA [WP_003056635_1] | -
PSD120: Phosphatidylserine decarboxylase (n-C12:0) | H+ + Phosphatidylserine (didodecanoyl, n-C12:0) → CO2 + Phosphatidylethanolamine (didodecanoyl, n-C12:0) | cytosol | 4.1.1.65 | WP_043372050.1 | -
PAPA120: Phosphatidate phosphatase (n-C12:0) | H2O + 1,2-didodecanoyl-sn-glycerol 3-phosphate → 1,2-Diacyl-sn-glycerol (didodecanoyl, n-C12:0) + Phosphate | cytosol | - | - | -
DAGK120: Diacylglycerol kinase (n-C12:0) | 1,2-Diacyl-sn-glycerol (didodecanoyl, n-C12:0) + ATP → ADP + H+ + 1,2-didodecanoyl-sn-glycerol 3-phosphate | cytosol | - | WP_003056648.1 or WP_012204569.1 | -
ACPPAT140: Acyl-(acyl carrier protein):phosphate acyltransferase (C14:0) | H+ + Myristoyl-ACP (n-C14:0ACP) + Phosphate → Acyl carrier protein + Tetradecanoyl-phosphate (n-C14:0) | cytosol | - | WP_043371057.1 or (acpP [WP_003058049_1] and WP_043371057.1) | -
APG3PAT140: Acyl-phosphate:glycerol-3-phosphate acyltransferase (C14:0) | Glycerol 3-phosphate + Tetradecanoyl-phosphate (n-C14:0) → 1-tetradecanoyl-sn-glycerol 3-phosphate + H+ + Phosphate | cytosol | - | WP_043372130.1 | -
AGPAT140: 1-tetradecanoyl-sn-glycerol 3-phosphate O-acyltransferase (n-C14:0) | 1-tetradecanoyl-sn-glycerol 3-phosphate + Myristoyl-ACP (n-C14:0ACP) → Acyl carrier protein + 1,2-ditetradecanoyl-sn-glycerol 3-phosphate | cytosol | 2.3.1.51 | WP_003050992.1 or WP_003051542.1 | -
DASYN140: CDP-diacylglycerol synthetase (n-C14:0) | CTP + H+ + 1,2-ditetradecanoyl-sn-glycerol 3-phosphate → CDP-1,2-ditetradecanoylglycerol + Diphosphate | cytosol | 2.7.7.41 | - | -
PGSA140: Phosphatidylglycerol synthase (n-C14:0) | CDP-1,2-ditetradecanoylglycerol + Glycerol 3-phosphate → CMP + H+ + Phosphatidylglycerophosphate (ditetradecanoyl, n-C14:0) | cytosol | - | WP_019043474.1 | -
PGPP140: Phosphatidylglycerol phosphate phosphatase (n-C14:0) | H2O + Phosphatidylglycerophosphate (ditetradecanoyl, n-C14:0) → Phosphatidylglycerol (ditetradecanoyl, n-C14:0) + Phosphate | cytosol | - | WP_080731610.1 | -
PSSA140: Phosphatidylserine syntase (n-C14:0) | CDP-1,2-ditetradecanoylglycerol + L-Serine → CMP + H+ + Phosphatidylserine (ditetradecanoyl, n-C14:0) | cytosol | - | pssA [WP_003056635_1] | -
PSD140: Phosphatidylserine decarboxylase (n-C14:0) | H+ + Phosphatidylserine (ditetradecanoyl, n-C14:0) → CO2 + Phosphatidylethanolamine (ditetradecanoyl, n-C14:0) | cytosol | - | WP_043372050.1 | -
PAPA140: Phosphatidate phosphatase (n-C14:0) | H2O + 1,2-ditetradecanoyl-sn-glycerol 3-phosphate → 1,2-Diacyl-sn-glycerol (ditetradecanoyl, n-C14:0) + Phosphate | cytosol | - | - | -
DAGK140: Diacylglycerol kinase (n-C14:0) | 1,2-Diacyl-sn-glycerol (ditetradecanoyl, n-C14:0) + ATP → ADP + H+ + 1,2-ditetradecanoyl-sn-glycerol 3-phosphate | cytosol | - | WP_003056648.1 or WP_012204569.1 | -
ACPPAT141: Acyl-(acyl carrier protein):phosphate acyltransferase (C14:1) | H+ + Phosphate + Cis-tetradec-7-enoyl-[acyl-carrier protein] (n-C14:1) → Acyl carrier protein + Tetradecanoyl-phosphate (n-C14:1) | cytosol | - | WP_043371057.1 or (acpP [WP_003058049_1] and WP_043371057.1) | -
APG3PAT141: Acyl-phosphate:glycerol-3-phosphate acyltransferase (C14:1) | Glycerol 3-phosphate + Tetradecanoyl-phosphate (n-C14:1) → 1-tetradec-7-enoyl-sn-glycerol 3-phosphate + H+ + Phosphate | cytosol | - | WP_043372130.1 | -
AGPAT141: 1-tetradec-7-enoyl-sn-glycerol 3-phosphate O-acyltransferase (n-C14:1) | 1-tetradec-7-enoyl-sn-glycerol 3-phosphate + Cis-tetradec-7-enoyl-[acyl-carrier protein] (n-C14:1) → Acyl carrier protein + 1,2-ditetradec-7-enoyl-sn-glycerol 3-phosphate | cytosol | 2.3.1.51 | WP_003050992.1 or WP_003051542.1 | -
DASYN141: CDP-diacylglycerol synthetase (n-C14:1) | CTP + H+ + 1,2-ditetradec-7-enoyl-sn-glycerol 3-phosphate → CDP-1,2-ditetradec-7-enoylglycerol + Diphosphate | cytosol | 2.7.7.41 | - | -
PGSA141: Phosphatidylglycerol synthase (n-C14:1) | CDP-1,2-ditetradec-7-enoylglycerol + Glycerol 3-phosphate → CMP + H+ + Phosphatidylglycerophosphate (ditetradec-7-enoyl, n-C14:1) | cytosol | - | WP_019043474.1 | -
PGPP141: Phosphatidylglycerol phosphate phosphatase (n-C14:1) | H2O + Phosphatidylglycerophosphate (ditetradec-7-enoyl, n-C14:1) → Phosphatidylglycerol (ditetradec-7-enoyl, n-C14:1) + Phosphate | cytosol | - | WP_080731610.1 | -
PSSA141: Phosphatidylserine syntase (n-C14:1) | CDP-1,2-ditetradec-7-enoylglycerol + L-Serine → CMP + H+ + Phosphatidylserine (ditetradec-7-enoyl, n-C14:1) | cytosol | - | pssA [WP_003056635_1] | -
PSD141: Phosphatidylserine decarboxylase (n-C14:1) | H+ + Phosphatidylserine (ditetradec-7-enoyl, n-C14:1) → CO2 + Phosphatidylethanolamine (ditetradec-7-enoyl, n-C14:1) | cytosol | - | WP_043372050.1 | -
PAPA141: Phosphatidate phosphatase (n-C14:1) | H2O + 1,2-ditetradec-7-enoyl-sn-glycerol 3-phosphate → 1,2-Diacyl-sn-glycerol (ditetradec-7-enoyl, n-C14:1) + Phosphate | cytosol | - | - | -
DAGK141: Diacylglycerol kinase (n-C14:1) | 1,2-Diacyl-sn-glycerol (ditetradec-7-enoyl, n-C14:1) + ATP → ADP + H+ + 1,2-ditetradec-7-enoyl-sn-glycerol 3-phosphate | cytosol | - | WP_003056648.1 or WP_012204569.1 | -
ACPPAT160: Acyl-(acyl carrier protein):phosphate acyltransferase (C16:0) | H+ + Palmitoyl-ACP (n-C16:0ACP) + Phosphate → Acyl carrier protein + Hexadecanoyl-phosphate (n-C16:0) | cytosol | - | WP_043371057.1 or (acpP [WP_003058049_1] and WP_043371057.1) | -
APG3PAT160: Acyl-phosphate:glycerol-3-phosphate acyltransferase (C16:0) | Glycerol 3-phosphate + Hexadecanoyl-phosphate (n-C16:0) → 1-hexadecanoyl-sn-glycerol 3-phosphate + H+ + Phosphate | cytosol | - | WP_043372130.1 | -
AGPAT160: 1-hexadecanoyl-sn-glycerol 3-phosphate O-acyltransferase (n-C16:0) | 1-hexadecanoyl-sn-glycerol 3-phosphate + Palmitoyl-ACP (n-C16:0ACP) → Acyl carrier protein + 1,2-dihexadecanoyl-sn-glycerol 3-phosphate | cytosol | 2.3.1.51 | WP_003050992.1 or WP_003051542.1 | -
DASYN160: CDP-diacylglycerol synthetase (n-C16:0) | CTP + H+ + 1,2-dihexadecanoyl-sn-glycerol 3-phosphate → CDP-1,2-dihexadecanoylglycerol + Diphosphate | cytosol | 2.7.7.41 | WP_003053417.1 | -
CDPPT160 | CDP-1,2-dihexadecanoylglycerol + Myo-Inositol → CMP + H+ + Phosphatidyl 1D myo inositol | cytosol | - | - | -
PGSA160: Phosphatidylglycerol synthase (n-C16:0) | CDP-1,2-dihexadecanoylglycerol + Glycerol 3-phosphate → CMP + H+ + Phosphatidylglycerophosphate (dihexadecanoyl, n-C16:0) | cytosol | 2.7.8.5 | WP_019043474.1 | -
PGPP160: Phosphatidylglycerol phosphate phosphatase (n-C16:0) | H2O + Phosphatidylglycerophosphate (dihexadecanoyl, n-C16:0) → Phosphatidylglycerol (dihexadecanoyl, n-C16:0) + Phosphate | cytosol | 3.1.3.27 | WP_080731610.1 | -
PSSA160: Phosphatidylserine syntase (n-C16:0) | CDP-1,2-dihexadecanoylglycerol + L-Serine → CMP + H+ + Phosphatidylserine (dihexadecanoyl, n-C16:0) | cytosol | 2.7.8.8 | pssA [WP_003056635_1] | -
PSD160: Phosphatidylserine decarboxylase (n-C16:0) | H+ + Phosphatidylserine (dihexadecanoyl, n-C16:0) → CO2 + Phosphatidylethanolamine (dihexadecanoyl, n-C16:0) | cytosol | 4.1.1.65 | WP_043372050.1 | -
PAPA160: Phosphatidate phosphatase (n-C16:0) | H2O + 1,2-dihexadecanoyl-sn-glycerol 3-phosphate → 1,2-Diacyl-sn-glycerol (dihexadecanoyl, n-C16:0) + Phosphate | cytosol | 3.1.3.4 | WP_043375460.1 | -
DAGK160: Diacylglycerol kinase (n-C16:0) | 1,2-Diacyl-sn-glycerol (dihexadecanoyl, n-C16:0) + ATP → ADP + H+ + 1,2-dihexadecanoyl-sn-glycerol 3-phosphate | cytosol | 2.7.1.107 | WP_003056648.1 or WP_012204569.1 | -
ACPPAT161: Acyl-(acyl carrier protein):phosphate acyltransferase (C16:1) | H+ + Cis-hexadec-9-enoyl-[acyl-carrier protein] (n-C16:1) + Phosphate → Acyl carrier protein + Hexadecanoyl-phosphate (n-C16:1) | cytosol | - | WP_043371057.1 or (acpP [WP_003058049_1] and WP_043371057.1) | -
APG3PAT161: Acyl-phosphate:glycerol-3-phosphate acyltransferase (C16:1) | Glycerol 3-phosphate + Hexadecanoyl-phosphate (n-C16:1) → 1-hexadec-9-enoyl-sn-glycerol 3-phosphate + H+ + Phosphate | cytosol | - | WP_043372130.1 | -
AGPAT161: 1-hexadec-7-enoyl-sn-glycerol 3-phosphate O-acyltransferase (n-C16:1) | 1-hexadec-9-enoyl-sn-glycerol 3-phosphate + Cis-hexadec-9-enoyl-[acyl-carrier protein] (n-C16:1) → Acyl carrier protein + 1,2-dihexadec-9-enoyl-sn-glycerol 3-phosphate | cytosol | 2.3.1.51 | WP_003050992.1 or WP_003051542.1 | -
DASYN161: CDP-diacylglycerol synthetase (n-C16:1) | CTP + H+ + 1,2-dihexadec-9-enoyl-sn-glycerol 3-phosphate → CDP-1,2-dihexadec-9-enoylglycerol + Diphosphate | cytosol | 2.7.7.41 | WP_003053417.1 | -
PGSA161: Phosphatidylglycerol synthase (n-C16:1) | CDP-1,2-dihexadec-9-enoylglycerol + Glycerol 3-phosphate → CMP + H+ + Phosphatidylglycerophosphate (dihexadec-9-enoyl, n-C16:1) | cytosol | 2.7.8.5 | WP_019043474.1 | -
PGPP161: Phosphatidylglycerol phosphate phosphatase (n-C16:1) | H2O + Phosphatidylglycerophosphate (dihexadec-9-enoyl, n-C16:1) → Phosphatidylglycerol (dihexadec-9-enoyl, n-C16:1) + Phosphate | cytosol | 3.1.3.27 | WP_080731610.1 | -
PSSA161: Phosphatidylserine syntase (n-C16:1) | CDP-1,2-dihexadec-9-enoylglycerol + L-Serine → CMP + H+ + Phosphatidylserine (dihexadec-9-enoyl, n-C16:1) | cytosol | 2.7.8.8 | pssA [WP_003056635_1] | -
PSD161: Phosphatidylserine decarboxylase (n-C16:1) | H+ + Phosphatidylserine (dihexadec-9-enoyl, n-C16:1) → CO2 + Phosphatidylethanolamine (dihexadec-9enoyl, n-C16:1) | cytosol | 4.1.1.65 | WP_043372050.1 | -
ACPPAT180: Acyl-(acyl carrier protein):phosphate acyltransferase (C18:0) | H+ + Octadecanoyl-ACP (n-C18:0ACP) + Phosphate → Acyl carrier protein + Octadecanoyl-phosphate (n-C18:0) | cytosol | - | WP_043371057.1 or (acpP [WP_003058049_1] and WP_043371057.1) | -
APG3PAT180: Acyl-phosphate:glycerol-3-phosphate acyltransferase (C18:0) | Glycerol 3-phosphate + Octadecanoyl-phosphate (n-C18:0) → 1-octadecanoyl-sn-glycerol 3-phosphate + H+ + Phosphate | cytosol | - | WP_043372130.1 | -
AGPAT180: 1-octadecanoyl-sn-glycerol 3-phosphate O-acyltransferase (n-C18:0) | 1-octadecanoyl-sn-glycerol 3-phosphate + Octadecanoyl-ACP (n-C18:0ACP) → Acyl carrier protein + 1,2-dioctadecanoyl-sn-glycerol 3-phosphate | cytosol | 2.3.1.51 | WP_003050992.1 or WP_003051542.1 | -
DASYN180: CDP-diacylglycerol synthetase (n-C18:0) | CTP + H+ + 1,2-dioctadecanoyl-sn-glycerol 3-phosphate → CDP-1,2-dioctadecanoylglycerol + Diphosphate | cytosol | 2.7.7.41 | WP_003053417.1 | -
PGSA180: Phosphatidylglycerol synthase (n-C18:0) | CDP-1,2-dioctadecanoylglycerol + Glycerol 3-phosphate → CMP + H+ + Phosphatidylglycerophosphate (dioctadecanoyl, n-C18:0) | cytosol | 2.7.8.5 | WP_019043474.1 | -
PGPP180: Phosphatidylglycerol phosphate phosphatase (n-C18:0) | H2O + Phosphatidylglycerophosphate (dioctadecanoyl, n-C18:0) → Phosphatidylglycerol (dioctadecanoyl, n-C18:0) + Phosphate | cytosol | 3.1.3.27 | WP_080731610.1 | -
PSSA180: Phosphatidylserine syntase (n-C18:0) | CDP-1,2-dioctadecanoylglycerol + L-Serine → CMP + H+ + Phosphatidylserine (dioctadecanoyl, n-C18:0) | cytosol | 2.7.8.8 | pssA [WP_003056635_1] | -
PSD180: Phosphatidylserine decarboxylase (n-C18:0) | H+ + Phosphatidylserine (dioctadecanoyl, n-C18:0) → CO2 + Phosphatidylethanolamine (dioctadecanoyl, n-C18:0) | cytosol | 4.1.1.65 | WP_043372050.1 | -
PAPA180: Phosphatidate phosphatase (n-C18:0) | H2O + 1,2-dioctadecanoyl-sn-glycerol 3-phosphate → 1,2-Diacyl-sn-glycerol (dioctadecanoyl, n-C18:0) + Phosphate | cytosol | - | - | -
DAGK180: Diacylglycerol kinase (n-C18:0) | 1,2-Diacyl-sn-glycerol (dioctadecanoyl, n-C18:0) + ATP → ADP + H+ + 1,2-dioctadecanoyl-sn-glycerol 3-phosphate | cytosol | - | WP_003056648.1 or WP_012204569.1 | -
ACPPAT181: Acyl-(acyl carrier protein):phosphate acyltransferase (C18:1) | H+ + Cis-octadec-11-enoyl-[acyl-carrier protein] (n-C18:1) + Phosphate → Acyl carrier protein + Octadecanoyl-phosphate (n-C18:1) | cytosol | - | WP_043371057.1 or (acpP [WP_003058049_1] and WP_043371057.1) | -
APG3PAT181: Acyl-phosphate:glycerol-3-phosphate acyltransferase (C18:1) | Glycerol 3-phosphate + Octadecanoyl-phosphate (n-C18:1) → 1-octadec-11-enoyl-sn-glycerol 3-phosphate + H+ + Phosphate | cytosol | - | WP_043372130.1 | -
AGPAT181: 1-octadec-7-enoyl-sn-glycerol 3-phosphate O-acyltransferase (n-C18:1) | 1-octadec-11-enoyl-sn-glycerol 3-phosphate + Cis-octadec-11-enoyl-[acyl-carrier protein] (n-C18:1) → Acyl carrier protein + 1,2-dioctadec-11-enoyl-sn-glycerol 3-phosphate | cytosol | 2.3.1.51 | WP_003050992.1 or WP_003051542.1 | -
DASYN181: CDP-diacylglycerol synthetase (n-C18:1) | CTP + H+ + 1,2-dioctadec-11-enoyl-sn-glycerol 3-phosphate → CDP-1,2-dioctadec-11-enoylglycerol + Diphosphate | cytosol | 2.7.7.41 | WP_003053417.1 | -
PGSA181: Phosphatidylglycerol synthase (n-C18:1) | CDP-1,2-dioctadec-11-enoylglycerol + Glycerol 3-phosphate → CMP + H+ + Phosphatidylglycerophosphate (dioctadec-11-enoyl, n-C18:1) | cytosol | 2.7.8.5 | WP_019043474.1 | -
PGPP181: Phosphatidylglycerol phosphate phosphatase (n-C18:1) | H2O + Phosphatidylglycerophosphate (dioctadec-11-enoyl, n-C18:1) → Phosphatidylglycerol (dioctadec-11-enoyl, n-C18:1) + Phosphate | cytosol | 3.1.3.27 | WP_080731610.1 | -
PSSA181: Phosphatidylserine syntase (n-C18:1) | CDP-1,2-dioctadec-11-enoylglycerol + L-Serine → CMP + H+ + Phosphatidylserine (dioctadec-11-enoyl, n-C18:1) | cytosol | 2.7.8.8 | pssA [WP_003056635_1] | -
PSD181: Phosphatidylserine decarboxylase (n-C18:1) | H+ + Phosphatidylserine (dioctadec-11-enoyl, n-C18:1) → CO2 + Phosphatidylethanolamine (dioctadec-11-enoyl, n-C18:1) | cytosol | 4.1.1.65 | WP_043372050.1 | -
PAPA181: Phosphatidate phosphatase (n-C18:1) | H2O + 1,2-dioctadec-11-enoyl-sn-glycerol 3-phosphate → 1,2-Diacyl-sn-glycerol (dioctadec-11-enoyl, n-C18:1) + Phosphate | cytosol | - | - | -
DAGK181: Diacylglycerol kinase (n-C18:1) | 1,2-Diacyl-sn-glycerol (dioctadec-11-enoyl, n-C18:1) + ATP → ADP + H+ + 1,2-dioctadec-11-enoyl-sn-glycerol 3-phosphate | cytosol | - | WP_003056648.1 or WP_012204569.1 | -
DAGK161: Diacylglycerol kinase (n-C16:1) | 1,2-Diacyl-sn-glycerol (dihexadec-9-enoyl, n-C16:1) + ATP → ADP + H+ + 1,2-dihexadec-9-enoyl-sn-glycerol 3-phosphate | cytosol | - | WP_003056648.1 or WP_012204569.1 | -
GPDDA1: Glycerophosphodiester phosphodiesterase (Glycerophosphocholine) | Sn-Glycero-3-phosphocholine + H2O → Choline + Glycerol 3-phosphate + H+ | cytosol | 3.1.4.46 | WP_003058497.1 | -
G3PD1: Glycerol-3-phosphate dehydrogenase (NAD) | Glycerol 3-phosphate + NAD+ ⇌ Dihydroxyacetone phosphate + H+ + NADH | cytosol | 1.1.1.94 | WP_043374902.1 | -
G3PD2_1: Glycerol-3-phosphate dehydrogenase (NADP) | Dihydroxyacetone phosphate + H+ + NADPH → Glycerol 3-phosphate + NADP+ | cytosol | 1.1.1.94 | WP_043374902.1 | -
GPDDA3: Glycerophosphodiester phosphodiesterase (Glycerophosphoserine) | Glycerophosphoserine + H2O → Glycerol 3-phosphate + H+ + L-Serine | cytosol | 3.1.4.46 | WP_003058497.1 | -
GPDDA4: Glycerophosphodiester phosphodiesterase (Glycerophosphoglycerol) | Glycerophosphoglycerol + H2O → Glycerol + Glycerol 3-phosphate + H+ | cytosol | 3.1.4.46 | WP_003058497.1 | -
GPDDA5: Glycerophosphodiester phosphodiesterase (Glycerophosphoinositol) | Sn-Glycero-3-phospho-1-inositol + H2O → Glycerol 3-phosphate + H+ + Myo-Inositol | cytosol | 3.1.4.44 | WP_003058497.1 | -
LPLIPAL2A120: Lysophospholipase L2 (2-acylglycerophosphotidate, n-C12:0) | 2-dodecanoyl-sn-glycerol 3-phosphate + H2O → Dodecanoate (n-C12:0) + Glycerol 3-phosphate + 2 H+ | cytosol | 3.1.1.5 | - | -
2AGPEAT120: 2-acyl-glycerophospho-ethanolamine acyltransferase (n-C12:0) | 2-Acyl-sn-glycero-3-phosphoethanolamine (n-C12:0) + ATP + Dodecanoate (n-C12:0) → AMP + Phosphatidylethanolamine (didodecanoyl, n-C12:0) + Diphosphate | cytosol | - | WP_043370649.1 | -
2AGPGAT120: 2-acyl-glycerophospho-glycerol acyltransferase (n-C12:0) | 2-Acyl-sn-glycero-3-phosphoglycerol (n-C12:0) + ATP + Dodecanoate (n-C12:0) → AMP + Phosphatidylglycerol (didodecanoyl, n-C12:0) + Diphosphate | cytosol | - | WP_043370649.1 | -
LPLIPAL2A140: Lysophospholipase L2 (2-acylglycerophosphotidate, n-C14:0) | 2-tetradecanoyl-sn-glycerol 3-phosphate + H2O → Glycerol 3-phosphate + 2 H+ + Tetradecanoate (n-C14:0) | cytosol | 3.1.1.5 | - | -
2AGPEAT140: 2-acyl-glycerophospho-ethanolamine acyltransferase (n-C14:0) | 2-Acyl-sn-glycero-3-phosphoethanolamine (n-C14:0) + ATP + Tetradecanoate (n-C14:0) → AMP + Phosphatidylethanolamine (ditetradecanoyl, n-C14:0) + Diphosphate | cytosol | - | WP_043370649.1 | -
2AGPGAT140: 2-acyl-glycerophospho-glycerol acyltransferase (n-C14:0) | 2-Acyl-sn-glycero-3-phosphoglycerol (n-C14:0) + ATP + Tetradecanoate (n-C14:0) → AMP + Phosphatidylglycerol (ditetradecanoyl, n-C14:0) + Diphosphate | cytosol | - | WP_043370649.1 | -
LPLIPAL2A141: Lysophospholipase L2 (2-acylglycerophosphotidate, n-C14:1) | 2-tetradec-7-enoyl-sn-glycerol 3-phosphate + H2O → Glycerol 3-phosphate + 2 H+ + Tetradecenoate (n-C14:1) | cytosol | 3.1.1.5 | - | -
2AGPEAT141: 2-acyl-glycerophospho-ethanolamine acyltransferase (n-C14:1) | 2-Acyl-sn-glycero-3-phosphoethanolamine (n-C14:1) + ATP + Tetradecenoate (n-C14:1) → AMP + Phosphatidylethanolamine (ditetradec-7-enoyl, n-C14:1) + Diphosphate | cytosol | - | WP_043370649.1 | -
2AGPGAT141: 2-acyl-glycerophospho-glycerol acyltransferase (n-C14:1) | 2-Acyl-sn-glycero-3-phosphoglycerol (n-C14:1) + ATP + Tetradecenoate (n-C14:1) → AMP + Phosphatidylglycerol (ditetradec-7-enoyl, n-C14:1) + Diphosphate | cytosol | - | WP_043370649.1 | -
LPLIPAL2A160: Lysophospholipase L2 (2-acylglycerophosphotidate, n-C16:0) | 2-hexadecanoyl-sn-glycerol 3-phosphate + H2O → Glycerol 3-phosphate + 2 H+ + Hexadecanoate (n-C16:0) | cytosol | 3.1.1.5 | - | -
2AGPEAT160: 2-acyl-glycerophospho-ethanolamine acyltransferase (n-C16:0) | 2-Acyl-sn-glycero-3-phosphoethanolamine (n-C16:0) + ATP + Hexadecanoate (n-C16:0) → AMP + Phosphatidylethanolamine (dihexadecanoyl, n-C16:0) + Diphosphate | cytosol | 2.3.1.40 | WP_043370649.1 | -
2AGPGAT160: 2-acyl-glycerophospho-glycerol acyltransferase (n-C16:0) | 2-Acyl-sn-glycero-3-phosphoglycerol (n-C16:0) + ATP + Hexadecanoate (n-C16:0) → AMP + Phosphatidylglycerol (dihexadecanoyl, n-C16:0) + Diphosphate | cytosol | - | WP_043370649.1 | -
LPLIPAL2A161: Lysophospholipase L2 (2-acylglycerophosphotidate, n-C16:1) | 2-hexadec-9-enoyl-sn-glycerol 3-phosphate + H2O → Glycerol 3-phosphate + 2 H+ + Hexadecenoate (n-C16:1) | cytosol | - | - | -
2AGPEAT161: 2-acyl-glycerophospho-ethanolamine acyltransferase (n-C16:1) | 2-Acyl-sn-glycero-3-phosphoethanolamine (n-C16:1) + ATP + Hexadecenoate (n-C16:1) → AMP + Phosphatidylethanolamine (dihexadec-9enoyl, n-C16:1) + Diphosphate | cytosol | - | WP_043370649.1 | -